One subsystem of AGORA2 Escherichia coli KTE153, a genome-scale metabolic model of Escherichia coli KTE153, version 2.01: 26 reactions and 46 genes.

- Citrate <-> cis-Aconitate + H2O in the cytosol. aconitase (half-reaction A, Citrate hydro-lyase) (EC 4.2.1.3), encoded by WKA_RS21750 or (WKA_RS16155 and WKA_RS16155).
- cis-Aconitate + H2O <-> Isocitrate in the cytosol. aconitase (half-reaction B, Isocitrate hydro-lyase) (EC 4.2.1.3), encoded by WKA_RS21750 or (WKA_RS16155 and WKA_RS16155).
- Isocitrate + NAD+ -> 2-Oxoglutarate + CO2 + NADH in the cytosol. isocitrate dehydrogenase NAD irreversible, no gene assigned.
- 2-Oxoglutarate + H+ + Thiamine diphosphate -> 3-Carboxy-1-hydroxypropyl-ThPP + CO2 in the cytosol. 2-oxoglutarate dehydrogenase (EC 1.2.4.2), encoded by 1169393.3.241_13.peg or 1169393.3.4345_11.peg or 1169393.3.4346_12.peg or 1169393.3.4347_13.peg or 1169393.3.828_11.peg or 1169393.3.829_12.peg.
- 3-Carboxy-1-hydroxypropyl-ThPP + lipoamide <-> S-Succinyldihydrolipoamide + Thiamine diphosphate in the cytosol. 3-Carboxy-1-hydroxypropyl-ThPP:lipoamide (EC 1.2.4.2), encoded by 1169393.3.241_13.peg or 1169393.3.4345_11.peg or 1169393.3.4346_12.peg or 1169393.3.4347_13.peg or 1169393.3.828_11.peg or 1169393.3.829_12.peg.
- Isocitrate + NADP+ -> 2-Oxoglutarate + CO2 + NADPH in the cytosol. Isocitrate Dehydrogenase (NADP) (EC 1.1.1.42), encoded by 1169393.3.1224_7.peg or 1169393.3.1290_7.peg.
- Isocitrate -> glyoxylate + Succinate in the cytosol. Isocitrate lyase (EC 4.1.3.1), encoded by 1169393.3.4289_41.peg.
- FAD + Succinate -> FADH2 + Fumarate in the cytosol. succinate dehydrogenase, no gene assigned.
- Fumarate + Menaquinol 8 -> Menaquinone 8 + Succinate in the cytosol. fumarate reductase (EC 1.3.99.1), encoded by 1169393.3.4478_26.peg or 1169393.3.4479_24.peg.
- L-malate + Menaquinone 8 -> Menaquinol 8 + Oxaloacetate in the cytosol. Malate dehydrogenase (menaquinone 8 as acceptor) (EC 1.1.5.4), encoded by 1169393.3.2392_40.peg.
- L-malate + NAD+ <-> H+ + NADH + Oxaloacetate in the cytosol. Malate Dehydrogenase (EC 1.1.1.299, 1.1.1.37), encoded by 1169393.3.3187_38.peg or 1169393.3.3403_38.peg or 1169393.3.4351_38.peg or 1169393.3.901_38.peg.
- ITP(3-) + Oxaloacetate -> CO2 + IDP(3-) + Phosphoenolpyruvate in the cytosol. ITP oxaloacetate carboxy lyase adding ITP phosphoenolpyruvate forming, irreversible, encoded by WKA_RS04605.
- Citrate + CoA + H+ <-> Acetyl-CoA + H2O + Oxaloacetate in the cytosol. Oxaloacetate synthase, reversible (EC 2.3.3.1, 2.3.3.3, 4.1.3.7), encoded by 1169393.3.822.peg.
- ATP + Oxaloacetate -> ADP + CO2 + Phosphoenolpyruvate in the cytosol. phosphoenolpyruvate carboxykinase (EC 4.1.1.49), encoded by WKA_RS05965.
- Menaquinone 8 + Succinate -> Fumarate + Menaquinol 8 in the cytosol. succinate dehydrogenase (irreversible) (menaquinone8), encoded by 1169393.3.824_29.peg or 1169393.3.825_33.peg.
- 2-Demethylmenaquinol 8 + Fumarate -> 2-Demethylmenaquinone 8 + Succinate in the cytosol. fumarate reductase (EC 1.3.99.1), encoded by 1169393.3.4478_26.peg or 1169393.3.4479_24.peg.
- Ubiquinone-8 + Succinate -> Fumarate + Ubiquinol-8 in the cytosol. succinate dehydrogenase (irreversible) (EC 1.3.5.2), encoded by 1169393.3.824_29.peg or 1169393.3.825_33.peg.
- Fumarate + Ubiquinol-8 -> Ubiquinone-8 + Succinate in the cytosol. fumarate reductase (EC 1.3.99.1), no gene assigned.
- ATP + CoA + Succinate <-> ADP + phosphate + Succinyl-CoA in the cytosol. succinyl-CoA synthetase (ADP-forming) (EC 6.2.1.5), encoded by 1169393.3.4348_21.peg or 1169393.3.4349_20.peg or 1169393.3.830_21.peg or 1169393.3.831_20.peg.
- dihydrolipoamide + Succinyl-CoA -> S-Succinyldihydrolipoamide + CoA in the cytosol. succinyl-CoA:enzyme N6-(dihydrolipoyl)lysine S-succinyltransferase, irreversible, encoded by 1169393.3.241_13.peg or 1169393.3.4345_11.peg or 1169393.3.4346_12.peg or 1169393.3.4347_13.peg or 1169393.3.828_11.peg or 1169393.3.829_12.peg.
- Fumarate + H2O <-> L-malate in the cytosol. Fumarase (EC 4.2.1.2), encoded by 1169393.3.1696_36.peg or 1169393.3.1697_34.peg or 1169393.3.4439_34.peg or 1169393.3.4464_36.peg.
- FAD + L-malate -> FADH2 + Oxaloacetate in the cytosol. (S)-Malate:FAD oxidoreductase, irreversible, encoded by WKA_RS11615 or WP_000758067.1.
- L-malate + Ubiquinone-8 -> Oxaloacetate + Ubiquinol-8 in the cytosol. Malate dehydrogenase (ubiquinone 8 as acceptor) (EC 1.1.5.4), encoded by 1169393.3.2392_40.peg.
- L-malate + NAD+ -> CO2 + NADH + Pyruvate in the cytosol. malic enzyme (NAD) (EC 1.1.1.38), encoded by WKA_RS15320 or WP_000433460.1.
- Citrate -> Acetate + Oxaloacetate in the cytosol. Citrate Lyase (EC 4.1.3.6), encoded by WKA_RS19490 or WKA_RS19495 or WKA_RS19485.
- FADH2 + Ubiquinone-8 <-> FAD + Ubiquinol-8 in the cytosol. succinate dehyrdogenase (EC 1.3.99.1), encoded by ((WKA_RS01700 or WKA_RS19030) and (WKA_RS01450 or WP_000775540.1 or WKA_RS19035 or WKA_RS01695)) or WKA_RS19045 or WKA_RS19040.

Subsystem: Citric acid cycle